Path2Models BMID000000140838: Alanine, aspartate and glutamate metabolism
Organism: Coprothermobacter proteolyticus (strain ATCC 35245 / DSM 5265 / BT)
27 reactions and 31 genes.
The model assigns no subsystems; reactions are grouped by the KEGG pathway of their KEGG reaction, so a group may be only a fragment of its pathway. Arrows are two-way because the pipeline did not curate directions.

1. 5-phosphoribosylamine:diphosphate phospho-alpha-D-ribosyltransferase (glutamate-amidating) (MNXR55597_i), EC 2.4.2.14
   H2O + L-glutamine zwitterion + 5-phosphoribosyl diphosphate <-> diphosphate(3-) + 5-phosphonato-D-ribosylaminium(1-) + L-glutamate  (intracellular)
   Genes: COPRO5265_0195 or MetaCyc_GH7M_193_MONOMER

2. L-Glutamate:NADP+ oxidoreductase (transaminating) (MNXR31609_i), EC 1.4.1.13
   H(+) + 2-oxoglutarate + L-glutamine zwitterion + NADPH <-> NADP(+) + 2 L-glutamate  (intracellular)
   Genes: COPRO5265_1241 or COPRO5265_0158 or MetaCyc_GH7M_1230_MONOMER

3. L-glutamate:NAD+ oxidoreductase (transaminating) (MNXR31608_i), EC 1.4.1.14
   H(+) + NADH(2-) + 2-oxoglutarate + L-glutamine zwitterion <-> NAD(+) + 2 L-glutamate  (intracellular)
   Genes: COPRO5265_1241 or COPRO5265_0158

4. L-glutamate:NAD+ oxidoreductase (deaminating) (MNXR32818_i), EC 1.4.1.2, 1.4.1.3, 1.4.1.4
   H2O + NAD(+) + L-glutamate <-> H(+) + NADH(2-) + NH4(+) + 2-oxoglutarate  (intracellular)
   Genes: COPRO5265_0158 or COPRO5265_1241 or MetaCyc_GH7M_156_MONOMER

5. 4-aminobutanoate:2-oxoglutarate aminotransferase (MNXR30569_i), EC 2.6.1.19
   4-oxobutanoate + L-glutamate <-> 4-aminobutanoate + 2-oxoglutarate  (intracellular)
   Genes: COPRO5265_1072 or MetaCyc_GH7M_1063_MONOMER

6. 4-aminobutyrate transaminase (pyruvate dependent) (MNXR22781_i), EC 2.6.1.-, 2.6.1.96
   4-oxobutanoate + L-alanine zwitterion <-> 4-aminobutanoate + pyruvate  (intracellular)
   Genes: COPRO5265_1072

7. L-Alanine:glyoxylate aminotransferase (MNXR574_i), EC 2.6.1.44
   pyruvate + glycine <-> L-alanine zwitterion + glyoxylate  (intracellular)
   Genes: MetaCyc_GH7M_1340_MONOMER

8. L-Glutamate:NADP+ oxidoreductase (deaminating) (MNXR33333_i), EC 1.4.1.13, 1.4.1.2, 1.4.1.3, 1.4.1.4
   H2O + NADP(+) + L-glutamate <-> H(+) + NH4(+) + 2-oxoglutarate + NADPH  (intracellular)
   Genes: COPRO5265_0158 or COPRO5265_1241 or MetaCyc_GH7M_1230_MONOMER

9. L-Aspartate:2-oxoglutarate aminotransferase (MNXR32641_i), EC 2.6.1.1
   oxaloacetate + L-glutamate <-> 2-oxoglutarate + L-aspartate(1-)  (intracellular)
   Genes: MetaCyc_GH7M_1184_MONOMER

10. IMP:L-aspartate ligase (GDP-forming) (MNXR54990_i), EC 6.3.4.4
   H(+) + IMP(2-) + L-aspartate(1-) + GTP <-> 2 H(+) + GDP(2-) + N(6)-(1,2-dicarboxylatoethyl)-AMP(4-) + phosphate  (intracellular)
   Genes: COPRO5265_0655 or MetaCyc_GH7M_648_MONOMER

11. N6-(1,2-dicarboxyethyl)AMP AMP-lyase (fumarate-forming) (MNXR514_i), EC 4.3.2.2
   AMP + fumarate(2-) <-> N(6)-(1,2-dicarboxylatoethyl)-AMP(4-)  (intracellular)
   Genes: COPRO5265_0872 or MetaCyc_GH7M_865_MONOMER

12. carbamoyl-phosphate:L-aspartate carbamoyltransferase (MNXR856_i), EC 2.1.3.2
   H(+) + N-carbamoyl-L-aspartate(2-) + phosphate <-> carbamoyl phosphate(2-) + L-aspartate(1-)  (intracellular)
   Genes: COPRO5265_1313 or MetaCyc_GH7M_1301_MONOMER

13. L-aspartate:ammonia ligase (AMP-forming) (MNXR844_i), EC 6.3.1.1, 6.3.5.4
   H(+) + diphosphate(3-) + AMP + L-asparagine zwitterion <-> NH4(+) + ATP + L-aspartate(1-)  (intracellular)
   Genes: COPRO5265_1482 or MetaCyc_GH7M_1426_MONOMER

14. aspartate racemase (MNXR6487_i), EC 5.1.1.13
   D-aspartate(1-) <-> L-aspartate(1-)  (intracellular)
   Genes: COPRO5265_1255 or MetaCyc_GH7M_1244_MONOMER

15. L-Asparagine amidohydrolase (MNXR842_i), EC 3.5.1.1, 3.5.1.38, 3.5.5.4
   NH4(+) + L-aspartate(1-) <-> L-asparagine zwitterion + H2O  (intracellular)
   Genes: COPRO5265_1482 or MetaCyc_GH7M_588_MONOMER

16. L-aspartate:L-glutamine amido-ligase (AMP-forming) (MNXR33036_i), EC 6.3.5.4
   H2O + ATP + L-glutamine zwitterion + L-aspartate(1-) <-> H(+) + diphosphate(3-) + AMP + L-asparagine zwitterion + L-glutamate  (intracellular)
   Genes: COPRO5265_1482 or COPRO5265_1241

17. L-Glutamate:ammonia ligase (ADP-forming) (MNXR32767_i), EC 6.3.1.2
   H(+) + L-glutamine zwitterion + ADP + phosphate <-> NH4(+) + ATP + L-glutamate  (intracellular)
   Genes: COPRO5265_1280 or MetaCyc_GH7M_1269_MONOMER

18. (S)-1-pyrroline-5-carboxylate:NAD+ oxidoreductase (MNXR32068_i), EC 1.5.1.-, 1.5.1.12
   2 H2O + (S)-1-pyrroline-5-carboxylate + NAD(+) <-> H(+) + NADH(2-) + L-glutamate  (intracellular)
   Genes: COPRO5265_1373

19. (S)-1-pyrroline-5-carboxylate:NADP+ oxidoreductase (MNXR32829_i), EC 1.5.1.12
   2 H2O + (S)-1-pyrroline-5-carboxylate + NADP(+) <-> H(+) + NADPH + L-glutamate  (intracellular)
   Genes: COPRO5265_1373 or MetaCyc_GH7M_1361_MONOMER

20. L-glutamine:D-fructose-6-phosphate isomerase (deaminating) (MNXR37162_i), EC 2.6.1.16
   L-glutamine zwitterion + beta-D-fructofuranose 6-phosphate(2-) <-> 2-ammonio-2-deoxy-D-glucopyranose 6-phosphate(1-) + L-glutamate  (intracellular)
   Genes: COPRO5265_1083 or COPRO5265_1504 or COPRO5265_0562 or MetaCyc_GH7M_1448_MONOMER or MetaCyc_GH7M_1074_MONOMER

21. L-Glutamine amidohydrolase (MNXR32746_i), EC 1.4.1.13, 1.4.7.1, 3.5.1.2, 3.5.1.38, 4.3.3.6, 6.3.5.4, 6.3.5.5
   H2O + L-glutamine zwitterion <-> NH4(+) + L-glutamate  (intracellular)
   Genes: COPRO5265_1280 or MetaCyc_GH7M_1230_MONOMER

22. hydrogen-carbonate:L-glutamine amido-ligase (ADP-forming, carbamate-phosphorylating) (MNXR33037_i), EC 6.3.5.5
   H2O + 2 ATP + L-glutamine zwitterion + bicarbonate <-> 2 H(+) + carbamoyl phosphate(2-) + 2 ADP + L-glutamate + phosphate  (intracellular)

23. Carbon-dioxide:ammonia ligase (ADP-forming,carbamate-phosphorylating) (MNXR6370_i), EC 6.3.4.16
   3 H(+) + carbamoyl phosphate(2-) + 2 ADP + phosphate <-> CO(2) + NH4(+) + H2O + 2 ATP  (intracellular)
   Genes: COPRO5265_1087

24. Succinate-semialdehyde:NAD+ oxidoreductase (MNXR4909_i), EC 1.2.1.16, 1.2.1.24
   2 H(+) + NADH(2-) + succinate(2-) <-> 4-oxobutanoate + H2O + NAD(+)  (intracellular)
   Genes: MetaCyc_GH7M_1361_MONOMER

25. Succinate-semialdehyde:NADP+ oxidoreductase (MNXR4910_i), EC 1.2.1.16, 1.2.1.79
   2 H(+) + succinate(2-) + NADPH <-> 4-oxobutanoate + H2O + NADP(+)  (intracellular)
   Genes: MetaCyc_GH7M_1361_MONOMER

26. L-Citrulline:L-aspartate ligase (AMP-forming) (MNXR783_i), EC 6.3.4.5
   H(+) + diphosphate(3-) + AMP + (N(omega)-L-arginino)succinate(1-) <-> L-citrulline zwitterion + ATP + L-aspartate(1-)  (intracellular)

27. 2-(Nomega-L-arginino)succinate arginine-lyase (fumarate-forming) (MNXR782_i), EC 4.3.2.1
   L-argininium(1+) + fumarate(2-) <-> (N(omega)-L-arginino)succinate(1-)  (intracellular)